Pathway: Sulfur metabolism - Escherichia coli O103:H2 12009 (EHEC)
KEGG pathway eoh00920
Organism: Escherichia coli O103:H2 12009 (EHEC) (Prokaryotes > Bacteria > Enterobacteria > Escherichia)
The steps and any description are KEGG's general ones. This genome's genes are matched to them by orthology.
Class: Metabolism > Energy metabolism

Sulfur is an essential element for life and the metabolism of organic sulfur compounds plays an important role in the global sulfur cycle. Sulfur occurs in various oxidation states ranging from +6 in sulfate to -2 in sulfide (H2S). Sulfate reduction can occur in both an energy consuming assimilatory pathway and an energy producing dissimilatory pathway. The assimilatory pathway, which is found in a wide range of organisms, produces reduced sulfur compounds for the biosynthesis of S-containing amino acids and does not lead to direct excretion of sulfide. In the dissimilatory pathway, which is restricted to obligatory anaerobic bacterial and archaeal lineages, sulfate (or sulfur) is the terminal electron acceptor of the respiratory chain producing large quantities of inorganic sulfide. Both pathways start from the activation of sulfate by reaction with ATP to form adenylyl sulfate (APS). In the assimilatory pathway APS is converted to 3'-phosphoadenylyl sulfate (PAPS) and then reduced to sulfite, and sulfite is further reduced to sulfide by the assimilatory sulfite reductase. In the dissimilatory pathway APS is directly reduced to sulfite, and sulfite is further reduced to sulfide by the dissimilatory sulfite reductase. The capacity for oxidation of sulfur is quite widespread among bacteria and archaea, comprising phototrophs and chemolithoautotrophs. The SOX (sulfur-oxidation) system is a well-known sulfur oxidation pathway and is found in both photosynthetic and non-photosynthetic sulfur-oxidizing bacteria. Green sulfur bacteria and purple sulfur bacteria carry out anoxygenic photosynthesis with reduced sulfur compounds such as sulfide and elemental sulfur, as well as thiosulfate (in some species with the SOX system), as the electron donor for photoautotrophic growth. In some chemolithoautotrophic sulfur oxidizers (such as Thiobacillus denitrificans), it has been suggested that dissimilatory sulfur reduction enzymes operate in the reverse direction, forming a sulfur oxidation pathway from sulfite to APS and then to sulfate.

Assimilatory sulfate reduction, sulfate => H2S (module M00176, complete in this genome)
(1) Sulfate <=> Adenylyl sulfate. ATP + Sulfate <=> Diphosphate + Adenylyl sulfate (R00529, EC 2.7.7.4). Catalysed by sulfate adenylyltransferase subunit 1: cysN (ECO103_3293); sulfate adenylyltransferase subunit 2: cysD (ECO103_3294).
(2) Adenylyl sulfate => 3'-Phosphoadenylyl sulfate. ATP + Adenylyl sulfate <=> ADP + 3'-Phosphoadenylyl sulfate (R00509, EC 2.7.1.25). Catalysed by adenylylsulfate kinase: cysC (ECO103_3292).
(3) 3'-Phosphoadenylyl sulfate => Sulfite. Thioredoxin + 3'-Phosphoadenylyl sulfate <=> Thioredoxin disulfide + Sulfite + Adenosine 3',5'-bisphosphate (R02021, EC 1.8.4.8). Catalysed by phosphoadenosine phosphosulfate reductase: cysH (ECO103_3306).
(4) Sulfite <=> Hydrogen sulfide. Hydrogen sulfide + 3 NADP+ + 3 H2O <=> Sulfite + 3 NADPH + 3 H+ (R00858, EC 1.8.1.2). Catalysed by sulfite reductase (NADPH) flavoprotein alpha-component: cysJ (ECO103_3308); sulfite reductase (NADPH) hemoprotein beta-component: cysI (ECO103_3307).

Cysteine biosynthesis, serine => cysteine (module M00021, complete in this genome)
(1) L-Serine => O-Acetyl-L-serine. L-Serine + Acetyl-CoA <=> O-Acetyl-L-serine + CoA (R00586, EC 2.3.1.30). Catalysed by serine O-acetyltransferase: cysE (ECO103_4572).
(2) O-Acetyl-L-serine + Hydrogen sulfide => L-Cysteine. O-Acetyl-L-serine + Hydrogen sulfide <=> L-Cysteine + Acetate (R00897, EC 2.5.1.47). Catalysed by cysteine synthase: cysK (ECO103_2933).

Further reactions
  3'-Phosphoadenylyl sulfate => Adenylyl sulfate. 3'-Phosphoadenylyl sulfate + H2O <=> Adenylyl sulfate + Orthophosphate (R00508, EC 3.1.3.7). Catalysed by 3'(2'), 5'-bisphosphate nucleotidase: cysQ (ECO103_5013).
  O-Succinyl-L-homoserine + Hydrogen sulfide => Succinate + L-Homocysteine. O-Succinyl-L-homoserine + Hydrogen sulfide <=> L-Homocysteine + Succinate (R01288, EC 2.5.1.48). Catalysed by cystathionine gamma-synthase: metB (ECO103_4696).
  Dimethyl sulfoxide => Dimethyl sulfide. Dimethyl sulfide + Menaquinone + H2O <=> Dimethyl sulfoxide + Menaquinol (R09501, EC 1.8.5.3). Catalysed by anaerobic dimethyl sulfoxide reductase subunit A: dmsA (ECO103_0937); anaerobic dimethyl sulfoxide reductase subunit B: dmsB (ECO103_0938); anaerobic dimethyl sulfoxide reductase subunit C: dmsC (ECO103_0939).
  Thiosulfate => Sulfite. Thiosulfate + Cyanide ion <=> Sulfite + Thiocyanate (R01931, EC 2.8.1.1). Catalysed by thiosulfate/3-mercaptopyruvate sulfurtransferase: sseA (ECO103_3038); thiosulfate sulfurtransferase: glpE (ECO103_4143).
  Thiosulfate <=> Hydrogen sulfide + Sulfite. Thiosulfate + Menaquinol <=> Sulfite + Hydrogen sulfide + Menaquinone (R10149, EC 1.8.5.5). Catalysed by thiosulfate reductase cytochrome b subunit: ydhU (ECO103_1810).
  L-Homoserine => O-Succinyl-L-homoserine. Succinyl-CoA + L-Homoserine <=> CoA + O-Succinyl-L-homoserine (R01777, EC 2.3.1.46). Catalysed by homoserine O-succinyltransferase/O-acetyltransferase: metA (ECO103_4757).
  Taurine => Sulfite. Taurine + 2-Oxoglutarate + Oxygen <=> Sulfite + Aminoacetaldehyde + Succinate + CO2 (R05320, EC 1.14.11.17). Catalysed by taurine dioxygenase: tauD (ECO103_0347).
  Alkanesulfonate => Sulfite. Alkanesulfonate + Reduced FMN + Oxygen <=> Aldehyde + FMN + Sulfite + H2O (R07210, EC 1.14.14.5). Catalysed by FMN reductase: ssuE (ECO103_0982); alkanesulfonate monooxygenase: ssuD (ECO103_0980).
  Methanesulfonic acid => Sulfite. Methanesulfonic acid + Reduced FMN + Oxygen <=> FMN + Sulfite + H2O + Formaldehyde (R10206, EC 1.14.14.34, 1.14.14.5). Catalysed by FMN reductase: ssuE; alkanesulfonate monooxygenase: ssuD.

Other genes on the map
  cysP (ECO103_2943): thiosulfate binding protein [K02048]
  sbp (ECO103_4611): periplasmic sulfate-binding protein Sbp [K23163]
  cysU (ECO103_2942): sulfate, thiosulfate transport system permease T protein [K02046]
  cysW (ECO103_2941): sulfate transport system permease W protein [K02047]
  cysA (ECO103_2940): sulfate/thiosulfate transporter subunit [K02045; EC 7.3.2.3]
  tauA (ECO103_0344): taurine transporter subunit TauA [K15551]
  tauC (ECO103_0346): taurine transporter subunit TauC [K15552]
  tauB (ECO103_0345): taurine transporter subunit TauB [K10831; EC 7.6.2.7]
  ssuA (ECO103_0981): alkanesulfonate transporter subunit [K15553]
  ssuC (ECO103_0979): alkanesulfonate transporter subunit [K15554]
  ssuB (ECO103_0978): alkanesulfonate transporter subunit [K15555; EC 7.6.2.14]

Modules complete in this genome
  Cysteine biosynthesis, serine => cysteine (M00021)
  Assimilatory sulfate reduction, sulfate => H2S (M00176)
